Rhodoluna (celawson87/reverseEcology): Purine metabolism
Organism: an organism or community that the file does not name
39 reactions and 28 genes.
The model file names no subsystems; reactions are grouped by the subsystem or pathway that their identifiers have in BiGG, VMH, KEGG or MetaCyc, so a group may be only a fragment of its pathway.

- Phosphate + H+ + Deoxyguanosine <=> Guanine + deoxyribose-1-phosphate in the cytosol. Deoxyguanosine:orthophosphate ribosyltransferase (EC 2.4.2.1, 2.4.2.4), encoded by Rhodoluna_CDS_2484.
- PRPP + Guanine => PPi + GMP in the cytosol. GMP:pyrophosphate phosphoribosyltransferase (EC 2.4.2.22, 2.4.2.7, 2.4.2.8), encoded by Rhodoluna_CDS_1531.
- ATP + GMP <=> ADP + GDP in the cytosol. ATP:(d)GMP phosphotransferase (EC 2.7.4.8), encoded by Rhodoluna_CDS_2098.
- Phosphate + H+ + Guanosine <=> Guanine + Ribose 1-phosphate in the cytosol. guanosine:orthophosphate ribosyltransferase (EC 2.4.2.1, 2.4.2.15), encoded by Rhodoluna_CDS_2484.
- Phosphate + H+ + Xanthosine <=> XAN + Ribose 1-phosphate in the cytosol. Xanthosine:orthophosphate ribosyltransferase (EC 2.4.2.-, 2.4.2.1), encoded by Rhodoluna_CDS_2484.
- PRPP + XAN => PPi + XMP in the cytosol. XMP:pyrophosphate phosphoribosyltransferase (EC 2.4.2.22, 2.4.2.8), encoded by Rhodoluna_CDS_1531.
- H2O + ATP + L-Glutamine + XMP => PPi + AMP + L-Glutamate + H+ + GMP in the cytosol. Xanthosine-5'-phosphate:L-glutamine amido-ligase (AMP-forming) (EC 6.3.5.2), encoded by Rhodoluna_CDS_2530.
- H2O + NAD + IMP <=> NADH + H+ + XMP in the cytosol. IMP:NAD+ oxidoreductase (EC 1.1.1.205), encoded by Rhodoluna_CDS_2534.
- Phosphate + H+ + Adenosine <=> Adenine + Ribose 1-phosphate in the cytosol. Adenosine:orthophosphate ribosyltransferase (EC 2.4.2.1), encoded by Rhodoluna_CDS_2484.
- Phosphate + H+ + Deoxyadenosine <=> Adenine + deoxyribose-1-phosphate in the cytosol. Deoxyadenosine:orthophosphate ribosyltransferase (EC 2.4.2.1), encoded by Rhodoluna_CDS_2484.
- Phosphate + H+ + Deoxyinosine <=> HYXN + deoxyribose-1-phosphate in the cytosol. Deoxyinosine:orthophosphate ribosyltransferase (EC 2.4.2.1, 2.4.2.4), encoded by Rhodoluna_CDS_2484.
- PRPP + HYXN => PPi + IMP in the cytosol. IMP:pyrophosphate phosphoribosyltransferase (EC 2.4.2.8), encoded by Rhodoluna_CDS_1531.
- H2O + IMP <=> FAICAR in the cytosol. IMP 1,2-hydrolase (decyclizing) (EC 2.1.2.3, 3.5.4.10), encoded by Rhodoluna_CDS_2523 and Rhodoluna_CDS_2523.
- 10-Formyltetrahydrofolate + AICAR <=> Tetrahydrofolate + FAICAR in the cytosol. 10-Formyltetrahydrofolate:5'-phosphoribosyl-5-amino-4- (EC 2.1.2.3), encoded by Rhodoluna_CDS_2523 and Rhodoluna_CDS_2523.
- 10-Formyltetrahydrofolate + GAR <=> H+ + Tetrahydrofolate + N-Formyl-GAR in the cytosol. 10-Formyltetrahydrofolate:5'-phosphoribosylglycinamide (EC 2.1.2.2), encoded by Rhodoluna_CDS_2524.
- H2O + ATP + L-Glutamine + N-Formyl-GAR => ADP + Phosphate + L-Glutamate + H+ + 5'-Phosphoribosylformylglycinamidine in the cytosol. 5'-Phosphoribosylformylglycinamide:L-glutamine amido-ligase (EC 6.3.5.3), encoded by Rhodoluna_CDS_1499 and (Rhodoluna_CDS_1497 or Rhodoluna_CDS_1493) and Rhodoluna_CDS_1498.
- ATP + 5'-Phosphoribosylformylglycinamidine <=> ADP + Phosphate + H+ + AIR in the cytosol. 2-(Formamido)-N1-(5-phosphoribosyl)acetamidine cyclo-ligase (EC 6.3.3.1), encoded by Rhodoluna_CDS_1515.
- GTP + L-Aspartate + IMP => Phosphate + GDP + 2 H+ + Adenylosuccinate in the cytosol. IMP:L-aspartate ligase (GDP-forming) (EC 6.3.4.4), encoded by Rhodoluna_CDS_2687.
- Adenylosuccinate <=> AMP + Fumarate in the cytosol. N6-(1,2-Dicarboxyethyl)AMP AMP-lyase (EC 4.3.2.2), encoded by Rhodoluna_CDS_2724.
- SAICAR <=> Fumarate + AICAR in the cytosol. 1-(5'-Phosphoribosyl)-5-amino-4-(N-succinocarboxamide)-imidazole (EC 4.3.2.2), encoded by Rhodoluna_CDS_2724.
- Phosphate + H+ + Inosine <=> HYXN + Ribose 1-phosphate in the cytosol. inosine:orthophosphate ribosyltransferase (EC 2.4.2.1, 2.4.2.15), encoded by Rhodoluna_CDS_2484.
- H2O + H+ + Deoxyadenosine => NH3 + Deoxyinosine in the cytosol. Deoxyadenosine aminohydrolase (EC 3.5.4.4), encoded by Rhodoluna_CDS_2488.
- ATP + GTP <=> AMP + Guanosine 5'-triphosphate,3'-diphosphate in the cytosol. ATP:GTP 3'-pyrophosphotransferase (EC 2.7.6.5), encoded by Rhodoluna_CDS_2074.
- ADP + trdrd => H2O + dADP + trdox in the cytosol. Ribonucleotide reductase: ADP (EC 1.17.4.1), encoded by Rhodoluna_CDS_1544 and Rhodoluna_CDS_1543 and Rhodoluna_CDS_1545.
- ATP + dADP <=> ADP + dATP in the cytosol. ATP:nucleoside-diphosphate phosphatransferase (EC 2.7.4.6), encoded by Rhodoluna_CDS_1945.
- ATP + dAMP <=> ADP + dADP in the cytosol. ATP:AMP phosphotransferase (EC 2.7.4.11, 2.7.4.3), encoded by Rhodoluna_CDS_2563.
- H2O + H+ + Adenosine => NH3 + Inosine in the cytosol. Adenosine aminohydrolase (EC 3.5.4.4), encoded by Rhodoluna_CDS_2488.
- ATP + L-Aspartate + 5'-Phosphoribosyl-4-carboxy-5-aminoimidazole => ADP + Phosphate + 2 H+ + SAICAR in the cytosol. 1-(5-Phosphoribosyl)-5-amino-4-carboxyimidazole:L-aspartate ligase (EC 6.3.2.6), encoded by Rhodoluna_CDS_1509.
- H2O + ADPribose => AMP + ribose-5-phosphate in the cytosol. ADPribose ribophosphohydrolase (EC 3.6.1.-, 3.6.1.13, 3.6.1.21), encoded by Rhodoluna_CDS_2247.
- ATP + IDP <=> ADP + ITP in the cytosol. ATP:nucleoside-diphosphate phosphatransferase (EC 2.7.4.6), encoded by Rhodoluna_CDS_1945.
- H2O + L-Glutamine + PRPP => PPi + L-Glutamate + 5-Phosphoribosylamine in the cytosol. 5-Phosphoribosylamine:pyrophosphate phosphoribosyltransferase (EC 2.4.2.14), encoded by Rhodoluna_CDS_1514.
- ATP + Glycine + 5-Phosphoribosylamine => ADP + Phosphate + H+ + GAR in the cytosol. 5-Phospho-D-ribosylamine:glycine ligase (ADP-forming) (EC 6.3.4.13), encoded by Rhodoluna_CDS_1510.
- ATP + AMP <=> 2 ADP in the cytosol. ATP:AMP phosphotransferase (EC 2.7.4.3), encoded by Rhodoluna_CDS_2563.
- H+ + 5'-Phosphoribosyl-4-carboxy-5-aminoimidazole => CO2 + AIR in the cytosol. 1-(5-Phospho-D-ribosyl)-5-amino-4-imidazolecarboxylate carboxy-lyase (EC 4.1.1.21), encoded by Rhodoluna_CDS_2472 or Rhodoluna_CDS_2471.
- GDP + trdrd => H2O + dGDP + trdox in the cytosol. Ribonucleotide reductase: GDP (EC 1.17.4.1), encoded by Rhodoluna_CDS_1544 and Rhodoluna_CDS_1543 and Rhodoluna_CDS_1545.
- ATP + dGMP <=> ADP + dGDP in the cytosol. ATP:(d)GMP phosphotransferase (EC 2.7.4.12, 2.7.4.8), encoded by Rhodoluna_CDS_2098.
- ATP + dGDP <=> ADP + dGTP in the cytosol. ATP:nucleoside-diphosphate phosphatransferase (EC 2.7.4.6), encoded by Rhodoluna_CDS_1945.
- ATP => PPi + cAMP in the cytosol. ATP pyrophosphate-lyase (cyclizing) (EC 4.6.1.1), encoded by Rhodoluna_CDS_1420.
- ATP + GDP <=> ADP + GTP in the cytosol. ATP:nucleoside-diphosphate phosphatransferase (EC 2.7.4.6), encoded by Rhodoluna_CDS_1945.

Genes: Rhodoluna_CDS_1515, Rhodoluna_CDS_2484, Rhodoluna_CDS_2488, Rhodoluna_CDS_2523, Rhodoluna_CDS_1531, Rhodoluna_CDS_1945, Rhodoluna_CDS_2074, Rhodoluna_CDS_1544, Rhodoluna_CDS_1543, Rhodoluna_CDS_1545, Rhodoluna_CDS_2563, Rhodoluna_CDS_2098, Rhodoluna_CDS_2724, Rhodoluna_CDS_1509, Rhodoluna_CDS_1499, Rhodoluna_CDS_1497, Rhodoluna_CDS_1493, Rhodoluna_CDS_1498, Rhodoluna_CDS_2247, Rhodoluna_CDS_2530, Rhodoluna_CDS_1514, Rhodoluna_CDS_2534, Rhodoluna_CDS_2472, Rhodoluna_CDS_2471, Rhodoluna_CDS_2687, Rhodoluna_CDS_1420, Rhodoluna_CDS_2524, Rhodoluna_CDS_1510